Pyrimidine metabolism in an organism or community that the file does not name
Subsystem of 2015_04_27_model (marichards/methanococcus), a genome-scale metabolic model of an organism or community that the file does not name. It holds 28 reactions and 22 genes.
The model file names no subsystems; reactions are grouped by the subsystem or pathway that their identifiers have in BiGG, VMH, KEGG or MetaCyc, so a group may be only a fragment of its pathway.

reaction | equation | compartment | EC | gene rule | PMID
ATP:nucleoside-diphosphate phosphatransferase | ATP + dUDP <=> ADP + dUTP | cytosol | 2.7.4.6 | mmp0283 | -
dUTP nucleotidohydrolase | H2O + dUTP => PPi + dUMP | cytosol | 3.6.1.19, 3.6.1.23 | mmp1075 | -
5,10-Methylenetetrahydrofolate:dUMP C-methyltransferase | dUMP + 5-10-Methylenetetrahydrofolate => dTMP + Dihydrofolate | cytosol | 2.1.1.45 | mmp1379 or mmp0986 | -
ATP:dTMP phosphotransferase | ATP + dTMP <=> ADP + dTDP | cytosol | 2.7.4.12, 2.7.4.9 | mmp1034 | -
ATP:nucleoside-diphosphate phosphatransferase | ATP + dTDP <=> ADP + TTP | cytosol | 2.7.4.6 | mmp0283 | -
Cytosine aminohydrolase | H + H2O + Cytosine => NH3 + Uracil | cytosol | 3.5.4.1 | mmp0869 | -
UMP:pyrophosphate phosphoribosyltransferase | Uracil + PRPP => PPi + UMP | cytosol | 2.4.2.9 | mmp0680 | -
ATP:nucleoside-phosphate phosphotransferase | ATP + UMP => ADP + UDP | cytosol | 2.7.4.4, 2.7.4.14, 2.7.4.22, 2.7.4.- | mmp0385 | -
Uracil hydro-lyase (adding D-ribose 5-phosphate) | ribose-5-phosphate + Uracil => H2O + Pseudouridine_5'-phosphate | cytosol | 4.2.1.70 | mmp0268 | -
ATP:nucleoside-diphosphate phosphatransferase | ATP + UDP <=> ADP + UTP | cytosol | 2.7.4.6 | mmp0283 | -
UTP:ammonia ligase(ADP-forming) | ATP + NH3 + UTP <=> 2 H + Phosphate + ADP + CTP | cytosol | 6.3.4.2 | mmp0893 | -
ATP:nucleoside-diphosphate phosphatransferase | ATP + CDP <=> ADP + CTP | cytosol | 2.7.4.6 | mmp0283 | -
Ribonucleotide reductase: CTP | Reduced thioredoxin + CTP => Oxidized thioredoxin + H2O + dCTP | cytosol | 1.17.4.2 | mmp0227 | -
ATP:nucleoside-diphosphate phosphatransferase | ATP + dCDP <=> ADP + dCTP | cytosol | 2.7.4.6 | mmp0283 | -
TRDR | H + Oxidized thioredoxin + NADPH <=> Reduced thioredoxin + NADP | cytosol | 1.6.4.5, 1.8.1.9 | mmp0959 | -
Ribonucleotide reductase: UTP | Reduced thioredoxin + UTP => Oxidized thioredoxin + H2O + dUTP | cytosol | 1.17.4.2 | mmp0227 | -
UTP:ammonia ligase(ADP-forming) | H2O + ATP + L-Glutamine + UTP => 2 H + Phosphate + ADP + CTP + L-Glutamate | cytosol | 6.3.4.2 | mmp0893 | -
P1,P4-Bis(5'-nucleosyl)-tetraphosphate nucleotidohydrolase | H2O + UppppU => UMP + UTP | cytosol | 3.6.1.17 | mmp0331 | -
ATP:CMP phosphotransferase | ATP + dCMP <=> ADP + dCDP | cytosol | 2.7.4.14 | mmp0626 | -
ATP:CMP phosphotransferase | ATP + CMP <=> ADP + CDP | cytosol | 2.7.4.14 | mmp0626 | -
5-Methylcytosine aminohydrolase | H + H2O + 5-Methylcytosine => NH3 + Thymine | cytosol | 3.5.4.1 | mmp0869 | -
(S)-Dihydroorotate amidohydrolase | H2O + S-Dihydroorotate <=> H + N-Carbamoyl-L-aspartate | cytosol | 3.5.2.3 | mmp1009 | -
Carbon-dioxide:L-glutamine amido-ligase (ADP-forming, | H2O + 2 ATP + H2CO3 + L-Glutamine => H + Phosphate + 2 ADP + L-Glutamate + Carbamoylphosphate | cytosol | 6.3.5.5 | mmp1589 and mmp1013 | -
Carbamoyl-phosphate:L-aspartate carbamoyltransferase | L-Aspartate + Carbamoylphosphate => 2 H + Phosphate + N-Carbamoyl-L-aspartate | cytosol | 2.1.3.2 | mmp1104 or mmp1659 | -
ITP:cytidine 5'-phosphotransferase | ITP + Cytidine <=> CMP + IDP | cytosol | 2.7.1.48 | mmp0626 | -
(S)-Dihydroorotate:(acceptor) oxidoreductase | NAD + S-Dihydroorotate <=> H + NADH + Orotate | cytosol | 1.3.1.14, 1.3.99.11, 1.3.3.2 | - | -
Orotidine-5'-phosphate:pyrophosphate phosphoribosyltransferase | PRPP + Orotate => PPi + Orotidylic_acid | cytosol | 2.4.2.10 | mmp0079 or mmp1492 | -
Orotidine-5'-phosphate carboxy-lyase | H + Orotidylic_acid => CO2 + UMP | cytosol | 4.1.1.23 | mmp0602 | -